One subsystem of MCF7_ecModel_deletions_AcCoA (SysBioChalmers/EnzymeConstrained_humanModels), a genome-scale metabolic model of Homo sapiens: 32 reactions and 19 genes.

1. (arm)
   H2O + leukotriene A4 → pmet_HMR_1080  (cytosol)
   Genes: LTA4H or RNPEP

2. (No1)
   GSH [cytosol] + leukotriene A4 [cytosol] + 2.31481e-05 prot_Q16873 [extracellular] → leukotriene C4 [cytosol]
   Genes: LTC4S

3. (arm)
   leukotriene C4 → pmet_HMR_1084  (extracellular)
   Genes: GGT5 or GGT1 or GGT7

4. (arm)
   leukotriene B4 + NAD+ → pmet_HMR_1100  (cytosol)
   Genes: DHRS4 or CBR1 or CBR3

5. (arm)
   H+ + leukotriene B4 + NADPH + O2 → pmet_HMR_1126  (cytosol)
   Genes: CYP4F11 or CYP4F22

6. (arm)
   H+ + leukotriene B4 + NADPH + O2 → pmet_HMR_1127  (mitochondria)
   Genes: CYP4F11 or CYP4F22

7. (arm)
   H+ + leukotriene B4 + NADPH + O2 → pmet_HMR_1128  (endoplasmic reticulum)
   Genes: CYP4F11 or CYP4F22

8. (arm)
   20-OH-LTB4 + NAD+ → pmet_HMR_1129  (cytosol)
   Genes: ADHFE1 or ADH5

9. (arm)
   20-OH-LTB4 + NAD+ → pmet_HMR_1130  (mitochondria)
   Genes: ADHFE1 or ADH5

10. (arm)
   20-OH-LTB4 + NAD+ → pmet_HMR_1131  (endoplasmic reticulum)
   Genes: ADHFE1 or ADH5

11. (arm)
   20-COOH-LTB4 + H+ + NADH → pmet_HMR_1132  (cytosol)
   Genes: ALDH3A2 or ALDH1B1 or ALDH9A1 or ALDH7A1

12. (arm)
   20-COOH-LTB4 + H+ + NADH → pmet_HMR_1133  (mitochondria)
   Genes: ALDH3A2 or ALDH1B1 or ALDH9A1 or ALDH7A1

13. (arm)
   20-OH-LTB4 + H+ + NADPH + O2 → pmet_HMR_1138  (endoplasmic reticulum)
   Genes: CYP4F11 or CYP4F22

14. (arm)
   20-dihydroxy-LTB4 + H+ + NADPH + O2 → pmet_HMR_1140  (endoplasmic reticulum)
   Genes: CYP4F11 or CYP4F22

15. (arm)
   12-keto-LTB4 + H+ + NADH → pmet_HMR_1228  (cytosol)
   Genes: PTGR1 or HSD17B12

16. (arm)
   10,11-dihydro-12-oxo-LTB4 + H+ + NADPH → pmet_HMR_1231  (cytosol)
   Genes: DHRS4 or CBR1 or CBR3

17. (arm)
   10,11-dihydro-LTB4 + H+ + NADPH + O2 → pmet_HMR_1234  (cytosol)
   Genes: CYP4F11 or CYP4F22

18. (arm)
   20-OH-10,11-dihydro-LTB4 + H+ + NADPH + O2 → pmet_HMR_1236  (cytosol)
   Genes: CYP4F11 or CYP4F22

19. (arm)
   10,11-dihydro-20-dihydroxy-LTB4 + H+ + NADPH + O2 → pmet_HMR_1238  (cytosol)
   Genes: CYP4F11 or CYP4F22

20. (arm)
   20-COOH-10,11-dihydro-LTB4 + NADP+ → pmet_HMR_1245  (mitochondria)
   Genes: DHRS4 or CBR1 or CBR3

21. (reversible) (arm)
   20-oxo-LTB4 + H+ + NADH → pmet_HMR_1129_REV  (cytosol)
   Genes: ADHFE1 or ADH5

22. (reversible) (arm)
   20-oxo-LTB4 + H+ + NADH → pmet_HMR_1130_REV  (mitochondria)
   Genes: ADHFE1 or ADH5

23. (reversible) (arm)
   20-oxo-LTB4 + H+ + NADH → pmet_HMR_1131_REV  (endoplasmic reticulum)
   Genes: ADHFE1 or ADH5

24. (reversible) (arm)
   20-oxo-LTB4 + H2O + NAD+ → pmet_HMR_1132_REV  (cytosol)
   Genes: ALDH3A2 or ALDH1B1 or ALDH9A1 or ALDH7A1

25. (reversible) (arm)
   20-oxo-LTB4 + H2O + NAD+ → pmet_HMR_1133_REV  (mitochondria)
   Genes: ALDH3A2 or ALDH1B1 or ALDH9A1 or ALDH7A1

26. (reversible) (arm)
   20-oxo-LTB4 + H2O + NAD+ → pmet_HMR_1134_REV  (endoplasmic reticulum)
   Genes: ALDH3A2 or ALDH1B1 or ALDH9A1 or ALDH7A1

27. HMR_1241
   10,11-dihydro-20-trihydroxy-LTB4 → 20-COOH-10,11-dihydro-LTB4 + H2O  (cytosol)
   Genes: CYP4F11 or CYP4F22

28. (reversible)
   20-COOH-10,11-dihydro-LTB4 + H2O → 10,11-dihydro-20-trihydroxy-LTB4  (cytosol)
   Genes: ALDH3A2 or ALDH1B1 or ALDH9A1 or ALDH7A1

29. (arm)
   20-COOH-10,11-dihydro-LTB4 + NADP+ → pmet_HMR_1244  (cytosol)
   Genes: DHRS4 or CBR1 or CBR3

30. HMR_1142
   20-COOH-LTB4 + H2O → 20-trihydroxy-LTB4  (endoplasmic reticulum)

31. (reversible)
   20-trihydroxy-LTB4 → 20-COOH-LTB4 + H2O  (endoplasmic reticulum)

32. (arm)
   20-COOH-LTB4 + H+ + NADH → pmet_HMR_1134  (endoplasmic reticulum)
   Genes: ALDH3A2 or ALDH1B1 or ALDH9A1 or ALDH7A1

Genes: CYP4F11, CYP4F22, ALDH3A2, ALDH1B1, ALDH9A1, ALDH7A1, LTA4H, RNPEP, LTC4S, GGT5, GGT1, GGT7, DHRS4, CBR1, CBR3, ADHFE1, ADH5, PTGR1, HSD17B12

Subsystem: Leukotriene metabolism